One subsystem of AGORA2 Acinetobacter baumannii OIFC111, a genome-scale metabolic model of Acinetobacter baumannii OIFC111, version 2.01: 30 reactions and 12 genes.

1. 3-deoxy-D-manno-octulosonic-acid 8-phosphate synthease, reversible, EC 2.5.1.55
   D-Arabinose 5-phosphate + H2O + Phosphoenolpyruvate ⇌ 3-Deoxy-D-manno-octulosonate 8-phosphate + phosphate  (cytosol)
   Genes: ACIN5111_RS05475
   MetaNetX MNXR3176

2. 3-deoxy-manno-octulosonate-8-phosphatase, EC 3.1.3.45
   H2O + 3-Deoxy-D-manno-octulosonate 8-phosphate → 3-Deoxy-D-manno-2-octulosonate + phosphate  (cytosol)
   Genes: ACIN5111_RS14985
   MetaNetX MNXR3175

3. 3-deoxy-manno-octulosonate cytidylyltransferase, EC 2.7.7.38
   CTP + 3-Deoxy-D-manno-2-octulosonate → CMP-3-deoxy-D-manno-octulosonate + Diphosphate  (cytosol)
   Genes: ACIN5111_RS13905
   MetaNetX MNXR69298

4. 3-deoxy-D-manno-octulosonic acid transferase, EC 2.4.99.13
   CMP-3-deoxy-D-manno-octulosonate + KDO-lipid IV(A) ⇌ CMP + H+ + KDO(2)-lipid IV(A)  (cytosol)
   MetaNetX MNXR3620

5. Endotoxin Synthesis (lauroyl transferase), EC 2.3.1.-
   Dodecanoyl-ACP (n-C12:0ACP) + KDO(2)-lipid IV(A) → acyl carrier protein + KDO(2)-lipid IV(A) with laurate  (cytosol)
   Genes: ACIN5111_RS08210 or ACIN5111_RS09625 or ACIN5111_RS14900
   MetaNetX MNXR37169

6. Endotoxin Synthesis (myristoyl transferase), EC 2.3.1.-
   KDO(2)-lipid IV(A) with laurate + Myristoyl-ACP (n-C14:0ACP) → acyl carrier protein + KDO(2)-lipid (A)  (cytosol)
   MetaNetX MNXR26675

7. heptosyltransferase I (LPS core synthesis), EC 2.4.1.-
   ADP-L-glycero-D-manno-heptose + KDO(2)-lipid (A) → ADP + H+ + heptosyl-kdo2-lipidA  (cytosol)
   MetaNetX MNXR2941

8. heptosyltransferase II (LPS core synthesis), EC 2.4.1.-
   ADP-L-glycero-D-manno-heptose + heptosyl-kdo2-lipidA → ADP + H+ + heptosyl-heptosyl-kdo2-lipidA  (cytosol)
   MetaNetX MNXR2942

9. LPS heptose kinase I (LPS core synthesis), EC 2.7.1.166
   ATP + heptosyl-heptosyl-kdo2-lipidA → ADP + H+ + phospho-heptosyl-heptosyl-kdo2-lipidA  (cytosol)
   MetaNetX MNXR69227

10. heptosyltransferase III (LPS core synthesis), EC 2.4.1.-
   ADP-L-glycero-D-manno-heptose + phospho-heptosyl-heptosyl-kdo2-lipidA → ADP + H+ + heptosyl-phospho-heptosyl-heptosyl-kdo2-lipidA  (cytosol)
   MetaNetX MNXR83108

11. LPS heptose kinase II (LPS core synthesis), EC 2.7.1.167
   ATP + heptosyl-phospho-heptosyl-heptosyl-kdo2-lipidA → ADP + H+ + phospho-heptosyl-phospho-heptosyl-heptosyl-kdo2-lipidA  (cytosol)
   MetaNetX MNXR69228

12. 3-deoxy-D-manno-octulosonic acid transferase III (LPS core biosynthesis), EC 2.4.99.12
   CMP-3-deoxy-D-manno-octulosonate + phospho-heptosyl-phospho-heptosyl-heptosyl-kdo2-lipidA → CMP + H+ + kdo-phospho-heptosyl-phospho-heptosyl-heptosyl-kdo2-lipidA  (cytosol)
   MetaNetX MNXR69478

13. rhamnosyltransferase I (LPS core biosynthesis), EC 2.4.1.-
   dTDP-L-rhamnose + kdo-phospho-heptosyl-phospho-heptosyl-heptosyl-kdo2-lipidA → dTDP + H+ + inner core oligosaccharide lipid A (E coli)  (cytosol)
   MetaNetX MNXR94267

14. glucosyltransferase I (LPS core synthesis), EC 2.4.1.-
   inner core oligosaccharide lipid A (E coli) + UDPglucose → glucosyl-inner core oligosaccharide lipid A + H+ + UDP  (cytosol)
   MetaNetX MNXR94192

15. galactosyltransferase I (LPS core synthesis), EC 2.4.1.-
   glucosyl-inner core oligosaccharide lipid A + UDPglucose → galactosyl-glucosyl-inner core oligosaccharide lipid A + H+ + UDP  (cytosol)
   MetaNetX MNXR69104

16. glucosyltransferase II (LPS core synthesis), EC 2.4.1.-
   galactosyl-glucosyl-inner core oligosaccharide lipid A + UDPglucose → glucosyl-galactosyl-glucosyl-inner core oligosaccharide lipid A + H+ + UDP  (cytosol)
   MetaNetX MNXR69158

17. glucosyltransferase III (LPS core synthesis), EC 2.4.1.-
   glucosyl-galactosyl-glucosyl-inner core oligosaccharide lipid A + UDPglucose → glucosyl-glucosyl-galactosyl-glucosyl-inner core oligosaccharide lipid A + H+ + UDP  (cytosol)
   MetaNetX MNXR69159

18. heptosyltransferase IV (LPS core synthesis), EC 2.4.1.56
   ADP-L-glycero-D-manno-heptose + glucosyl-glucosyl-galactosyl-glucosyl-inner core oligosaccharide lipid A → ADP + core oligosaccharide lipid A + H+  (cytosol)
   MetaNetX MNXR83109

19. 3-deoxy-D-manno-octulosonic acid transferase, EC 2.4.99.12
   CMP-3-deoxy-D-manno-octulosonate + 2,3,23-Tetrakis(beta-hydroxymyristoyl)-D-glucosaminyl-1,6-beta-D-glucosamine 1,4-bisphosphate → CMP + H+ + KDO-lipid IV(A)  (cytosol)
   MetaNetX MNXR3619

20. sedoheptulose 7-phosphate isomerase (reversible), EC 5.3.1.-
   Sedoheptulose 7-phosphate ⇌ D-Glycero-D-manno-heptose 7-phosphate  (cytosol)
   MetaNetX MNXR19002

21. D-glycero-D-manno-heptose 7-phosphate kinase, EC 2.7.1.167, 2.7.7.70
   ATP + D-Glycero-D-manno-heptose 7-phosphate → ADP + D-Glycero-D-manno-heptose 1,7-bisphosphate + H+  (cytosol)
   MetaNetX MNXR58824

22. D-glycero-D-manno-heptose 1,7-bisphosphate phosphatase, EC 3.1.3.82, 3.1.3.83
   D-Glycero-D-manno-heptose 1,7-bisphosphate + H2O → D-Glycero-D-manno-heptose 1-phosphate + phosphate  (cytosol)
   MetaNetX MNXR2786

23. D-glycero-D-manno-hepose 1-phosphate adenyltransferase, EC 2.7.1.167, 2.7.7.70
   ATP + D-Glycero-D-manno-heptose 1-phosphate + H+ → ADP-D-glycero-D-manno-heptose + Diphosphate  (cytosol)
   MetaNetX MNXR74523

24. ADP-D-glycero-D-manno-heptose epimerase, EC 5.1.3.20
   ADP-D-glycero-D-manno-heptose → ADP-L-glycero-D-manno-heptose  (cytosol)
   MetaNetX MNXR74422

25. dTDP-4-dehydrorhamnose reductase, reversible, EC 1.1.1.133
   dTDP-4-dehydro-6-deoxy-L-mannose(2-) + H+ + NADPH ⇌ dTDP-L-rhamnose + NADP+  (cytosol)
   Genes: ACIN5111_RS18005
   MetaNetX MNXR69950

26. UDP-3-O-acetylglucosamine deacetylase, EC 3.5.1.108
   H2O + UDP-3-O-(3-hydroxytetradecanoyl)-N-acetylglucosamine → Acetate + UDP-3-O-(3-hydroxytetradecanoyl)-D-glucosamine  (cytosol)
   Genes: ACIN5111_RS19930
   MetaNetX MNXR56025

27. UDP-3-O-(3-hydroxymyristoyl)glucosamine acyltransferase, EC 2.3.1.191
   (R)-3-Hydroxytetradecanoyl-[acyl-carrier protein] + UDP-3-O-(3-hydroxytetradecanoyl)-D-glucosamine → acyl carrier protein + H+ + UDP-2,3-bis(3-hydroxytetradecanoyl)glucosamine  (cytosol)
   Genes: ACIN5111_RS05855
   MetaNetX MNXR38093

28. Lipid A disaccaride synthase, EC 2.4.1.182
   2,3-Bis(3-hydroxytetradecanoyl)-beta-D-glucosaminyl 1-phosphate + UDP-2,3-bis(3-hydroxytetradecanoyl)glucosamine → H+ + Lipid A Disaccharide + UDP  (cytosol)
   Genes: ACIN5111_RS13465
   MetaNetX MNXR55674

29. Tetraacyldisaccharide 4kinase, EC 2.7.1.130
   ATP + Lipid A Disaccharide → ADP + H+ + 2,3,23-Tetrakis(beta-hydroxymyristoyl)-D-glucosaminyl-1,6-beta-D-glucosamine 1,4-bisphosphate  (cytosol)
   Genes: ACIN5111_RS13910
   MetaNetX MNXR5010

30. UDP-sugar hydrolase, EC 3.6.1.45
   H2O + UDP-2,3-bis(3-hydroxytetradecanoyl)glucosamine → 2 H+ + 2,3-Bis(3-hydroxytetradecanoyl)-beta-D-glucosaminyl 1-phosphate + UMP  (cytosol)
   Genes: ACIN5111_RS18820
   MetaNetX MNXR5314

Subsystem: Lipopolysaccharide biosynthesis